One subsystem of Path2Models BMID000000141835, a genome-scale metabolic model of Gallibacterium anatis (strain UMN179): 19 reactions and 9 genes.
The model assigns no subsystems; reactions are grouped by the KEGG pathway of their KEGG reaction, so a group may be only a fragment of its pathway. Arrows are two-way because the pipeline did not curate directions.

1. butanoyl-CoA:acetyl-CoA C-butanoyltransferase, EC 2.3.1.155, 2.3.1.16, 2.3.1.9
   CoA + 3-oxohexanoyl-CoA ⇌ acetyl-CoA(4-) + butanoyl-CoA  (intracellular)
   Genes: UMN179_01472

2. Hexanoyl-CoA:acetyl-CoA C-acyltransferase, EC 2.3.1.155, 2.3.1.16, 2.3.1.9
   CoA + 3-oxooctanoyl-CoA ⇌ acetyl-CoA(4-) + hexanoyl-CoA  (intracellular)
   Genes: UMN179_01472

3. Octanoyl-CoA:acetyl-CoA C-acyltransferase, EC 2.3.1.155, 2.3.1.16, 2.3.1.9
   CoA + 3-oxodecanoyl-CoA ⇌ acetyl-CoA(4-) + octanoyl-CoA(4-)  (intracellular)
   Genes: UMN179_01472

4. Decanoyl-CoA:acetyl-CoA C-acyltransferase, EC 2.3.1.155, 2.3.1.16, 2.3.1.9
   CoA + 3-oxolauroyl-CoA ⇌ acetyl-CoA(4-) + decanoyl-CoA  (intracellular)
   Genes: UMN179_01472

5. Lauroyl-CoA:acetyl-CoA C-acyltransferase, EC 2.3.1.155, 2.3.1.16, 2.3.1.9
   CoA + 3-oxotetradecanoyl-CoA ⇌ acetyl-CoA(4-) + lauroyl-CoA(4-)  (intracellular)
   Genes: UMN179_01472

6. myristoyl-CoA:acetylCoA C-myristoyltransferase, EC 2.3.1.155, 2.3.1.16, 2.3.1.9
   CoA + 3-oxopalmitoyl-CoA(4-) ⇌ acetyl-CoA(4-) + myristoyl-CoA(4-)  (intracellular)
   Genes: UMN179_01472

7. (S)-hydroxyhexanoyl-CoA:NAD+ oxidoreductase, EC 1.1.1.211, 1.1.1.35
   H(+) + NADH(2-) + 3-oxohexanoyl-CoA ⇌ (S)-3-hydroxyhexanoyl-CoA + NAD(+)  (intracellular)
   Genes: UMN179_01473

8. (S)-Hydroxyhexanoyl-CoA hydro-lyase, EC 4.2.1.-, 4.2.1.17, 4.2.1.74
   H2O + trans-hex-2-enoyl-CoA ⇌ (S)-3-hydroxyhexanoyl-CoA  (intracellular)
   Genes: UMN179_01473

9. (S)-hydroxyoctanoyl-CoA:NAD+ oxidoreductase, EC 1.1.1.211, 1.1.1.35
   H(+) + NADH(2-) + 3-oxooctanoyl-CoA ⇌ (S)-3-hydroxyoctanoyl-CoA + NAD(+)  (intracellular)
   Genes: UMN179_01473

10. (S)-Hydroxyoctanoyl-CoA hydro-lyase, EC 4.2.1.17, 4.2.1.74
   H2O + trans-oct-2-enoyl-CoA ⇌ (S)-3-hydroxyoctanoyl-CoA  (intracellular)
   Genes: UMN179_01473

11. (S)-hydroxydecanoyl-CoA:NAD+ oxidoreductase, EC 1.1.1.211, 1.1.1.35
   H(+) + NADH(2-) + 3-oxodecanoyl-CoA ⇌ (S)-3-hydroxydecanoyl-CoA + NAD(+)  (intracellular)
   Genes: UMN179_01473

12. (S)-Hydroxydecanoyl-CoA hydro-lyase, EC 4.2.1.17, 4.2.1.74
   H2O + trans-dec-2-enoyl-CoA ⇌ (S)-3-hydroxydecanoyl-CoA  (intracellular)
   Genes: UMN179_01473

13. (S)-3-hydroxydodecanoyl-CoA:NAD+ oxidoreductase, EC 1.1.1.211, 1.1.1.35
   H(+) + NADH(2-) + 3-oxolauroyl-CoA ⇌ (S)-3-hydroxylauroyl-CoA + NAD(+)  (intracellular)
   Genes: UMN179_01473

14. (S)-3-Hydroxydodecanoyl-CoA hydro-lyase, EC 4.2.1.17, 4.2.1.74
   H2O + trans-dodec-2-enoyl-CoA(4-) ⇌ (S)-3-hydroxylauroyl-CoA  (intracellular)
   Genes: UMN179_01473

15. (S)-3-Hydroxytetradecanoyl-CoA:NAD+ oxidoreductase, EC 1.1.1.211, 1.1.1.35
   H(+) + NADH(2-) + 3-oxotetradecanoyl-CoA ⇌ (S)-3-hydroxytetradecanoyl-CoA + NAD(+)  (intracellular)
   Genes: UMN179_01473

16. (S)-3-Hydroxytetradecanoyl-CoA hydro-lyase, EC 4.2.1.17, 4.2.1.74
   H2O + trans-tetradec-2-enoyl-CoA ⇌ (S)-3-hydroxytetradecanoyl-CoA  (intracellular)
   Genes: UMN179_01473

17. (S)-3-Hydroxyhexadecanoyl-CoA:NAD+ oxidoreductase, EC 1.1.1.211, 1.1.1.35
   H(+) + NADH(2-) + 3-oxopalmitoyl-CoA(4-) ⇌ NAD(+) + (S)-3-hydroxypalmitoyl-CoA  (intracellular)
   Genes: UMN179_01473

18. (S)-3-Hydroxyhexadecanoyl-CoA hydro-lyase, EC 4.2.1.17, 4.2.1.74
   H2O + (E)-hexadec-2-enoyl-CoA ⇌ (S)-3-hydroxypalmitoyl-CoA  (intracellular)
   Genes: UMN179_01473

19. Palmitoyl-CoA hydrolase, EC 3.1.2.2, 3.1.2.22
   H2O + palmitoyl-CoA ⇌ H(+) + palmitate + CoA  (intracellular)
   Genes: UMN179_01844 or UMN179_00172 or UMN179_00122 or UMN179_02152 or MetaCyc_GHKG_791_MONOMER or MetaCyc_GHKG_1897_MONOMER or MetaCyc_GHKG_2098_MONOMER

Genes: UMN179_01472, UMN179_01473, UMN179_01844, UMN179_00172, UMN179_00122, UMN179_02152, MetaCyc_GHKG_791_MONOMER, MetaCyc_GHKG_1897_MONOMER, MetaCyc_GHKG_2098_MONOMER

Subsystem: Fatty acid elongation